Cardiolipin Biosynthesis CL(i-13:0/14:0/a-15:0/i-17:0) (SMP0231461, PW233204)

Organism: Homo sapiens
Category: Metabolite Pathway / Metabolic

Summary
Cardiolipin (CL) is an important component of the inner mitochondrial membrane where it constitutes about 20% of the total lipid composition. It is essential for the optimal function of numerous enzymes that are involved in mitochondrial energy metabolism (Wikipedia). Cardiolipin biosynthesis occurs mainly in the mitochondria, but there also exists an alternative synthesis route for CDP-diacylglycerol that takes place in the endoplasmic reticulum. This second route may supplement this pathway. All membrane-localized enzymes are coloured dark green in the image. First, dihydroxyacetone phosphate (or glycerone phosphate) from glycolysis is used by the cytosolic enzyme glycerol-3-phosphate dehydrogenase [NAD(+)] to synthesize sn-glycerol 3-phosphate. Second, the mitochondrial outer membrane enzyme glycerol-3-phosphate acyltransferase esterifies an acyl-group to the sn-1 position of sn-glycerol 3-phosphate to form 1-acyl-sn-glycerol 3-phosphate (lysophosphatidic acid or LPA). Third, the enzyme 1-acyl-sn-glycerol-3-phosphate acyltransferase converts LPA into phosphatidic acid (PA or 1,2-diacyl-sn-glycerol 3-phosphate) by esterifying an acyl-group to the sn-2 position of the glycerol backbone. PA is then transferred to the inner mitochondrial membrane to continue cardiolipin synthesis. Fourth, magnesium-dependent phosphatidate cytidylyltransferase catalyzes the conversion of PA into CDP-diacylglycerol. Fifth, CDP-diacylglycerol--glycerol-3-phosphate 3-phosphatidyltransferase synthesizes phosphatidylglycerophosphate (PGP). Sixth, phosphatidylglycerophosphatase and protein-tyrosine phosphatase dephosphorylates PGP to form phosphatidylglycerol (PG). Last, cardiolipin synthase catalyzes the synthesis of cardiolipin by transferring a phosphatidyl group from a second CDP-diacylglycerol to PG. It requires a divalent metal cation cofactor.

Reactions among these elements
1. Dihydroxyacetone phosphate + NADH => Glycerol 3-phosphate + NAD; catalysed by Glycerol-3-phosphate dehydrogenase [NAD(+)], cytoplasmic (GPD1)
2. Isotridecanoyl-CoA + Glycerol 3-phosphate => Coenzyme A + LysoPA(i-13:0/0:0); catalysed by Glycerol-3-phosphate acyltransferase (GPAM)

Proteins
Glycerol-3-phosphate dehydrogenase [NAD(+)], cytoplasmic (GPD1, P21695); 1-Acyl-sn-glycerol-3-phosphate acyltransferase epsilon (AGPAT5, Q9NUQ2); Phosphatidate cytidylyltransferase 2 (CDS2, O95674); CDP-diacylglycerol--glycerol-3-phosphate 3-phosphatidyltransferase, mitochondrial (PGS1, Q32NB8); Phosphatidylglycerophosphatase and protein-tyrosine phosphatase 1 (PTPMT1, Q8WUK0); Cardiolipin synthase (CRLS1, Q9UJA2); Glycerol-3-phosphate acyltransferase

Genes in the diagram
GPAM

Metabolites
CDP-DG(a-15:0/i-17:0); Coenzyme A; Cytidine monophosphate; Cytidine triphosphate; Dihydroxyacetone phosphate; Glycerol 3-phosphate; Hydrogen Ion; Isotridecanoyl-CoA; LysoPA(i-13:0/0:0); NAD; NADH; PG(16:0/16:0); Phosphate; Pyrophosphate; Tetradecanoyl-CoA ; Water

References
PMID 16678169, PMID 21173190, PMID 22409430, PMID 16460752, PMID 24549054, PMID 7772607, PMID 14702039, PMID 17974005